One subsystem of ecoli-GEM (hongzhonglu/AlphaGEM), a genome-scale metabolic model of Escherichia coli str. K-12 substr. MG1655: 13 reactions and 15 genes.
The model file names no subsystems; reactions are grouped by the subsystem or pathway that their identifiers have in BiGG, VMH, KEGG or MetaCyc, so a group may be only a fragment of its pathway.

reaction | equation | compartment | EC | gene rule | PMID
glucose 6-phosphate dehydrogenase | NADP+ + D-Glucose 6-phosphate <=> H+ + NADPH + 6-phospho-D-glucono-1,5-lactone | cytoplasm | - | zwf | -
6-phosphogluconolactonase | H2O + 6-phospho-D-glucono-1,5-lactone => H+ + 6-Phospho-D-gluconate | cytoplasm | 3.1.1.31 | pgl | -
6-phosphogluconate dehydratase | 6-Phospho-D-gluconate => H2O + 2-Dehydro-3-deoxy-D-gluconate 6-phosphate | cytoplasm | 4.2.1.12 | edd | -
2-dehydro-3-deoxy-phosphogluconate aldolase | 2-Dehydro-3-deoxy-D-gluconate 6-phosphate => Pyruvate + Glyceraldehyde 3-phosphate | cytoplasm | 4.1.2.14, 4.1.2.55 | eda | -
transaldolase | Sedoheptulose 7-phosphate + Glyceraldehyde 3-phosphate <=> D-Erythrose 4-phosphate + D-Fructose 6-phosphate | cytoplasm | 2.2.1.2 | talB or talA | -
Sedoheptulose 1,7-bisphosphate D-glyceraldehyde-3-phosphate-lyase | Sedoheptulose 1,7-bisphosphate <=> D-Erythrose 4-phosphate + Dihydroxyacetone phosphate | cytoplasm | 4.1.2, 4.1.2.13 | fbaA | -
transketolase | D-Erythrose 4-phosphate + D-Xylulose 5-phosphate <=> D-Fructose 6-phosphate + Glyceraldehyde 3-phosphate | cytoplasm | 2.2.1.1 | tktA or tktB | -
transketolase | D-Xylulose 5-phosphate + alpha-D-Ribose 5-phosphate <=> Sedoheptulose 7-phosphate + Glyceraldehyde 3-phosphate | cytoplasm | 2.2.1.1 | tktA or tktB | -
phosphofructokinase (s7p) | ATP + Sedoheptulose 7-phosphate => H+ + ADP + Sedoheptulose 1,7-bisphosphate | cytoplasm | 2.7.1, 2.7.1.11 | pfkA | -
phosphogluconate dehydrogenase | NADP+ + 6-Phospho-D-gluconate => CO2 + NADPH + D-Ribulose 5-phosphate | cytoplasm | 1.1.1.351, 1.1.1.44 | gnd | -
ribulose 5-phosphate 3-epimerase | D-Ribulose 5-phosphate <=> D-Xylulose 5-phosphate | cytoplasm | 5.1.3.1 | rpe | -
ribose-5-phosphate isomerase | alpha-D-Ribose 5-phosphate <=> D-Ribulose 5-phosphate | cytoplasm | 5.3.1.6 | rpiA or rpiB | -
arabinose isomerase | D-Arabinose <=> D-Ribulose | cytoplasm | - | fucI | -

Genes: pfkA, eda, pgl, rpe, talB, talA, tktA, tktB, edd, gnd, zwf, fbaA, fucI, rpiA, rpiB

Subsystem: Pentose phosphate pathway